Organism: Homo sapiens

Associated metabolites
PA(5-iso PGF2VI/18:4(6Z,9Z,12Z,15Z)); PA(5-iso PGF2VI/19:0); PA(5-iso PGF2VI/19:2(10Z,13Z)); PA(5-iso PGF2VI/20:0); PA(5-iso PGF2VI/20:1(11Z)); PA(5-iso PGF2VI/20:2(11Z,14Z)); PA(5-iso PGF2VI/20:3(5Z,8Z,11Z)); PA(5-iso PGF2VI/20:3(8Z,11Z,14Z)); PA(5-iso PGF2VI/20:4(5Z,8Z,11Z,14Z)); PA(5-iso PGF2VI/20:4(8Z,11Z,14Z,17Z)); PA(5-iso PGF2VI/20:5(5Z,8Z,11Z,14Z,17Z)); PA(5-iso PGF2VI/21:0); PA(5-iso PGF2VI/22:0); PA(5-iso PGF2VI/22:1(13Z)); PA(5-iso PGF2VI/22:2(13Z,16Z)); PA(5-iso PGF2VI/22:4(7Z,10Z,13Z,16Z)); PA(5-iso PGF2VI/22:5(4Z,7Z,10Z,13Z,16Z)); PA(5-iso PGF2VI/22:5(7Z,10Z,13Z,16Z,19Z)); PA(5-iso PGF2VI/22:6(4Z,7Z,10Z,13Z,16Z,19Z)); PA(5-iso PGF2VI/24:0); PA(5-iso PGF2VI/24:1(15Z)); PA(5-iso PGF2VI/2:0); PA(5-iso PGF2VI/8:0); PA(5-iso PGF2VI/a-13:0); PA(5-iso PGF2VI/a-15:0); PA(5-iso PGF2VI/a-17:0); PA(5-iso PGF2VI/a-21:0); PA(5-iso PGF2VI/a-25:0); PA(5-iso PGF2VI/i-12:0); PA(5-iso PGF2VI/i-13:0); PA(5-iso PGF2VI/i-14:0); PA(5-iso PGF2VI/i-15:0); PA(5-iso PGF2VI/i-16:0); PA(5-iso PGF2VI/i-17:0); PA(5-iso PGF2VI/i-18:0); PA(5-iso PGF2VI/i-19:0); PA(5-iso PGF2VI/i-20:0); PA(5-iso PGF2VI/i-21:0); PA(5-iso PGF2VI/i-22:0); PA(5-iso PGF2VI/i-24:0); PA(5-iso PGF2VI/P-16:0); PA(6 keto-PGF1alpha/10:0); PA(6 keto-PGF1alpha/12:0); PA(6 keto-PGF1alpha/13:0); PA(6 keto-PGF1alpha/14:0); PA(6 keto-PGF1alpha/14:1(9Z)); PA(6 keto-PGF1alpha/15:0); PA(6 keto-PGF1alpha/16:0); PA(6 keto-PGF1alpha/16:1(9Z)); PA(6 keto-PGF1alpha/17:0); PA(6 keto-PGF1alpha/18:0); PA(6 keto-PGF1alpha/18:1(11Z)); PA(6 keto-PGF1alpha/18:1(9Z)); PA(6 keto-PGF1alpha/18:2(9Z,11Z)); PA(6 keto-PGF1alpha/18:2(9Z,12Z)); PA(6 keto-PGF1alpha/18:3(6Z,9Z,12Z)); PA(6 keto-PGF1alpha/18:3(9Z,12Z,15Z)); PA(6 keto-PGF1alpha/18:4(6Z,9Z,12Z,15Z)); PA(6 keto-PGF1alpha/19:0); PA(6 keto-PGF1alpha/19:2(10Z,13Z)); PA(6 keto-PGF1alpha/20:0); PA(6 keto-PGF1alpha/20:1(11Z)); PA(6 keto-PGF1alpha/20:2(11Z,14Z)); PA(6 keto-PGF1alpha/20:3(5Z,8Z,11Z)); PA(6 keto-PGF1alpha/20:3(8Z,11Z,14Z)); PA(6 keto-PGF1alpha/20:4(5Z,8Z,11Z,14Z)); PA(6 keto-PGF1alpha/20:4(8Z,11Z,14Z,17Z)); PA(6 keto-PGF1alpha/20:5(5Z,8Z,11Z,14Z,17Z)); PA(6 keto-PGF1alpha/21:0); PA(6 keto-PGF1alpha/22:0); PA(6 keto-PGF1alpha/22:1(13Z)); PA(6 keto-PGF1alpha/22:2(13Z,16Z)); PA(6 keto-PGF1alpha/22:4(7Z,10Z,13Z,16Z)); PA(6 keto-PGF1alpha/22:5(4Z,7Z,10Z,13Z,16Z)); PA(6 keto-PGF1alpha/22:5(7Z,10Z,13Z,16Z,19Z)); PA(6 keto-PGF1alpha/22:6(4Z,7Z,10Z,13Z,16Z,19Z)); PA(6 keto-PGF1alpha/24:0); PA(6 keto-PGF1alpha/24:1(15Z)); PA(6 keto-PGF1alpha/2:0); PA(6 keto-PGF1alpha/8:0); PA(6 keto-PGF1alpha/a-13:0); PA(6 keto-PGF1alpha/a-15:0); PA(6 keto-PGF1alpha/a-17:0); PA(6 keto-PGF1alpha/a-21:0); PA(6 keto-PGF1alpha/a-25:0); PA(6 keto-PGF1alpha/i-12:0); PA(6 keto-PGF1alpha/i-13:0); PA(6 keto-PGF1alpha/i-14:0); PA(6 keto-PGF1alpha/i-15:0); PA(6 keto-PGF1alpha/i-16:0); PA(6 keto-PGF1alpha/i-17:0); PA(6 keto-PGF1alpha/i-18:0); PA(6 keto-PGF1alpha/i-19:0); PA(6 keto-PGF1alpha/i-20:0); PA(6 keto-PGF1alpha/i-21:0); PA(6 keto-PGF1alpha/i-22:0); PA(6 keto-PGF1alpha/i-24:0); PA(6 keto-PGF1alpha/P-16:0); PA(8:0/10:0); PA(8:0/12:0); PA(8:0/13:0); PA(8:0/14:0); PA(8:0/15:0); PA(8:0/16:0); PA(8:0/17:0); PA(8:0/18:0); PA(8:0/18:1(12Z)-2OH(9,10)); PA(8:0/18:1(12Z)-O(9S,10R)); PA(8:0/18:1(9Z)-O(12,13)); PA(8:0/18:2(10E,12Z)+=O(9)); PA(8:0/18:2(9Z,11E)+=O(13)); PA(8:0/18:3(10,12,15)-OH(9)); PA(8:0/18:3(9,11,15)-OH(13)); PA(8:0/19:0); PA(8:0/20:0); PA(8:0/20:3(5Z,11Z,14Z)-O(8,9)); PA(8:0/20:3(5Z,8Z,11Z)-O(14R,15S)); PA(8:0/20:3(5Z,8Z,14Z)-O(11S,12R)); PA(8:0/20:3(6,8,11)-OH(5)); PA(8:0/20:3(8Z,11Z,14Z)-2OH(5,6)); PA(8:0/20:3(8Z,11Z,14Z)-O(5,6)); PA(8:0/20:4(5E,8Z,12Z,14Z)-OH(11R)); PA(8:0/20:4(5Z,7E,11Z,14Z)-OH(9)); PA(8:0/20:4(5Z,8Z,10E,14Z)-OH(12S)); PA(8:0/20:4(5Z,8Z,11Z,13E)+=O(15)); PA(8:0/20:4(5Z,8Z,11Z,13E)-OH(15S)); PA(8:0/20:4(5Z,8Z,11Z,14Z)-OH(16R)); PA(8:0/20:4(5Z,8Z,11Z,14Z)-OH(17)); PA(8:0/20:4(5Z,8Z,11Z,14Z)-OH(18R)); PA(8:0/20:4(5Z,8Z,11Z,14Z)-OH(19S)); PA(8:0/20:4(5Z,8Z,11Z,14Z)-OH(20)); PA(8:0/20:4(6E,8Z,11Z,13E)-2OH(5S,15S)); PA(8:0/20:4(6E,8Z,11Z,14Z)+=O(5)); PA(8:0/20:4(6E,8Z,11Z,14Z)-OH(5S)); PA(8:0/20:4(6Z,8E,10E,14Z)-2OH(5S,12R)); PA(8:0/20:4(7E,9E,11Z,13E)-3OH(5S,6R,15S)); PA(8:0/20:4(8Z,11Z,14Z,17Z)-2OH(5S,6R)); PA(8:0/20:5(5Z,8Z,10E,14Z,17Z)-OH(12)); PA(8:0/20:5(5Z,8Z,11Z,14Z,16E)-OH(18)); PA(8:0/20:5(5Z,8Z,11Z,14Z,16E)-OH(18R)); PA(8:0/20:5(6E,8Z,11Z,14Z,17Z)-OH(5)); PA(8:0/20:5(7Z,9Z,11E,13E,17Z)-3OH(5,6,15)); PA(8:0/21:0); PA(8:0/22:0); PA(8:0/22:5(4Z,7Z,10Z,13Z,19Z)-O(16,17)); PA(8:0/22:6(4Z,7Z,10Z,12E,16Z,19Z)-OH(14)); PA(8:0/22:6(4Z,7Z,10Z,13E,15E,19Z)-OH(17)); PA(8:0/22:6(4Z,7Z,11E,13Z,15E,19Z)-2OH(10S,17)); PA(8:0/22:6(4Z,8Z,10Z,13Z,16Z,19Z)-OH(7)); PA(8:0/22:6(5Z,7Z,10Z,13Z,16Z,19Z)-OH(4)); PA(8:0/22:6(5Z,8E,10Z,13Z,15E,19Z)-2OH(7S, 17S)); PA(8:0/5-iso PGF2VI); PA(8:0/6 keto-PGF1alpha); PA(8:0/8:0); PA(8:0/a-13:0); PA(8:0/a-15:0); PA(8:0/a-17:0); PA(8:0/a-21:0); PA(8:0/a-25:0); PA(8:0/i-12:0); PA(8:0/i-13:0); PA(8:0/i-14:0); PA(8:0/i-15:0); PA(8:0/i-16:0); PA(8:0/i-17:0); PA(8:0/i-18:0); PA(8:0/i-19:0); PA(8:0/i-20:0); PA(8:0/i-21:0); PA(8:0/i-22:0); PA(8:0/i-24:0); PA(8:0/LTE4); PA(8:0/PGD1); PA(8:0/PGD2); PA(8:0/PGE1); PA(8:0/PGE2); PA(8:0/PGF1alpha); PA(8:0/PGF2alpha); PA(8:0/PGJ2); PA(8:0/TXB2); PA(a-13:0/18:1(12Z)-2OH(9,10)); PA(a-13:0/18:1(12Z)-O(9S,10R)); PA(a-13:0/18:1(9Z)-O(12,13)); PA(a-13:0/18:2(10E,12Z)+=O(9)); PA(a-13:0/18:2(9Z,11E)+=O(13)); PA(a-13:0/18:2(9Z,11Z)); PA(a-13:0/18:3(10,12,15)-OH(9)); PA(a-13:0/18:3(9,11,15)-OH(13)); PA(a-13:0/20:3(5Z,11Z,14Z)-O(8,9)); PA(a-13:0/20:3(5Z,8Z,11Z)-O(14R,15S)); PA(a-13:0/20:3(5Z,8Z,14Z)-O(11S,12R)); PA(a-13:0/20:3(6,8,11)-OH(5)); PA(a-13:0/20:3(8Z,11Z,14Z)-2OH(5,6)); PA(a-13:0/20:3(8Z,11Z,14Z)-O(5,6)); PA(a-13:0/20:4(5E,8Z,12Z,14Z)-OH(11R)); PA(a-13:0/20:4(5Z,7E,11Z,14Z)-OH(9)); PA(a-13:0/20:4(5Z,8Z,10E,14Z)-OH(12S)); PA(a-13:0/20:4(5Z,8Z,11Z,13E)+=O(15)); PA(a-13:0/20:4(5Z,8Z,11Z,13E)-OH(15S)); PA(a-13:0/20:4(5Z,8Z,11Z,14Z)-OH(16R)); PA(a-13:0/20:4(5Z,8Z,11Z,14Z)-OH(17)); PA(a-13:0/20:4(5Z,8Z,11Z,14Z)-OH(18R)); PA(a-13:0/20:4(5Z,8Z,11Z,14Z)-OH(19S)); PA(a-13:0/20:4(5Z,8Z,11Z,14Z)-OH(20)); PA(a-13:0/20:4(6E,8Z,11Z,13E)-2OH(5S,15S)); PA(a-13:0/20:4(6E,8Z,11Z,14Z)+=O(5)); PA(a-13:0/20:4(6E,8Z,11Z,14Z)-OH(5S)); PA(a-13:0/20:4(6Z,8E,10E,14Z)-2OH(5S,12R)); PA(a-13:0/20:4(7E,9E,11Z,13E)-3OH(5S,6R,15S)); PA(a-13:0/20:4(8Z,11Z,14Z,17Z)-2OH(5S,6R)); PA(a-13:0/20:5(5Z,8Z,10E,14Z,17Z)-OH(12)); PA(a-13:0/20:5(5Z,8Z,11Z,14Z,16E)-OH(18)); PA(a-13:0/20:5(5Z,8Z,11Z,14Z,16E)-OH(18R)); PA(a-13:0/20:5(6E,8Z,11Z,14Z,17Z)-OH(5)); PA(a-13:0/20:5(7Z,9Z,11E,13E,17Z)-3OH(5,6,15)); PA(a-13:0/22:5(4Z,7Z,10Z,13Z,19Z)-O(16,17)); PA(a-13:0/22:6(4Z,7Z,10Z,12E,16Z,19Z)-OH(14)); PA(a-13:0/22:6(4Z,7Z,10Z,13E,15E,19Z)-OH(17)); PA(a-13:0/22:6(4Z,7Z,11E,13Z,15E,19Z)-2OH(10S,17)); PA(a-13:0/22:6(4Z,8Z,10Z,13Z,16Z,19Z)-OH(7)); PA(a-13:0/22:6(5Z,7Z,10Z,13Z,16Z,19Z)-OH(4)); PA(a-13:0/22:6(5Z,8E,10Z,13Z,15E,19Z)-2OH(7S, 17S)); PA(a-13:0/5-iso PGF2VI); PA(a-13:0/6 keto-PGF1alpha); PA(a-13:0/a-13:0); PA(a-13:0/a-15:0); PA(a-13:0/a-17:0); PA(a-13:0/a-21:0); PA(a-13:0/a-25:0); PA(a-13:0/i-12:0); PA(a-13:0/i-13:0); PA(a-13:0/i-14:0); PA(a-13:0/i-15:0); PA(a-13:0/i-16:0); PA(a-13:0/i-17:0); PA(a-13:0/i-18:0); PA(a-13:0/i-19:0); PA(a-13:0/i-20:0); PA(a-13:0/i-21:0); PA(a-13:0/i-22:0); PA(a-13:0/i-24:0); PA(a-13:0/LTE4); PA(a-13:0/PGD1); PA(a-13:0/PGD2); PA(a-13:0/PGE1); PA(a-13:0/PGE2); PA(a-13:0/PGF1alpha); PA(a-13:0/PGF2alpha); PA(a-13:0/PGJ2); PA(a-13:0/TXB2); PA(a-15:0/18:1(12Z)-2OH(9,10)); PA(a-15:0/18:1(12Z)-O(9S,10R)); PA(a-15:0/18:1(9Z)-O(12,13)); PA(a-15:0/18:2(10E,12Z)+=O(9)); PA(a-15:0/18:2(9Z,11E)+=O(13)); PA(a-15:0/18:3(10,12,15)-OH(9)); PA(a-15:0/18:3(9,11,15)-OH(13)); PA(a-15:0/20:3(5Z,11Z,14Z)-O(8,9)); PA(a-15:0/20:3(5Z,8Z,11Z)-O(14R,15S)); PA(a-15:0/20:3(5Z,8Z,14Z)-O(11S,12R)); PA(a-15:0/20:3(6,8,11)-OH(5)); PA(a-15:0/20:3(8Z,11Z,14Z)-2OH(5,6)); PA(a-15:0/20:3(8Z,11Z,14Z)-O(5,6)); PA(a-15:0/20:4(5E,8Z,12Z,14Z)-OH(11R)); PA(a-15:0/20:4(5Z,7E,11Z,14Z)-OH(9)); PA(a-15:0/20:4(5Z,8Z,10E,14Z)-OH(12S)); PA(a-15:0/20:4(5Z,8Z,11Z,13E)+=O(15)); PA(a-15:0/20:4(5Z,8Z,11Z,13E)-OH(15S)); PA(a-15:0/20:4(5Z,8Z,11Z,14Z)-OH(16R)); PA(a-15:0/20:4(5Z,8Z,11Z,14Z)-OH(17)); PA(a-15:0/20:4(5Z,8Z,11Z,14Z)-OH(18R)); PA(a-15:0/20:4(5Z,8Z,11Z,14Z)-OH(19S)); PA(a-15:0/20:4(5Z,8Z,11Z,14Z)-OH(20)); PA(a-15:0/20:4(6E,8Z,11Z,13E)-2OH(5S,15S)); PA(a-15:0/20:4(6E,8Z,11Z,14Z)+=O(5)); PA(a-15:0/20:4(6E,8Z,11Z,14Z)-OH(5S)); PA(a-15:0/20:4(6Z,8E,10E,14Z)-2OH(5S,12R)); PA(a-15:0/20:4(7E,9E,11Z,13E)-3OH(5S,6R,15S)); PA(a-15:0/20:4(8Z,11Z,14Z,17Z)-2OH(5S,6R)); PA(a-15:0/20:5(5Z,8Z,10E,14Z,17Z)-OH(12)); PA(a-15:0/20:5(5Z,8Z,11Z,14Z,16E)-OH(18)); PA(a-15:0/20:5(5Z,8Z,11Z,14Z,16E)-OH(18R)); PA(a-15:0/20:5(6E,8Z,11Z,14Z,17Z)-OH(5)); PA(a-15:0/20:5(7Z,9Z,11E,13E,17Z)-3OH(5,6,15)); PA(a-15:0/22:5(4Z,7Z,10Z,13Z,19Z)-O(16,17)); PA(a-15:0/22:6(4Z,7Z,10Z,12E,16Z,19Z)-OH(14)); PA(a-15:0/22:6(4Z,7Z,10Z,13E,15E,19Z)-OH(17)); PA(a-15:0/22:6(4Z,7Z,11E,13Z,15E,19Z)-2OH(10S,17)); PA(a-15:0/22:6(4Z,8Z,10Z,13Z,16Z,19Z)-OH(7)); PA(a-15:0/22:6(5Z,7Z,10Z,13Z,16Z,19Z)-OH(4)); PA(a-15:0/22:6(5Z,8E,10Z,13Z,15E,19Z)-2OH(7S, 17S)); PA(a-15:0/5-iso PGF2VI); PA(a-15:0/6 keto-PGF1alpha); PA(a-15:0/LTE4); PA(a-15:0/PGD1); PA(a-15:0/PGD2); PA(a-15:0/PGE1); PA(a-15:0/PGE2); PA(a-15:0/PGF1alpha); PA(a-15:0/PGF2alpha); PA(a-15:0/PGJ2); PA(a-15:0/TXB2); PA(a-17:0/18:1(12Z)-2OH(9,10)); PA(a-17:0/18:1(12Z)-O(9S,10R)); PA(a-17:0/18:1(9Z)-O(12,13)); PA(a-17:0/18:2(10E,12Z)+=O(9)); PA(a-17:0/18:2(9Z,11E)+=O(13)); PA(a-17:0/18:3(10,12,15)-OH(9)); PA(a-17:0/18:3(9,11,15)-OH(13)); PA(a-17:0/20:3(5Z,11Z,14Z)-O(8,9)); PA(a-17:0/20:3(5Z,8Z,11Z)-O(14R,15S)); PA(a-17:0/20:3(5Z,8Z,14Z)-O(11S,12R)); PA(a-17:0/20:3(6,8,11)-OH(5)); PA(a-17:0/20:3(8Z,11Z,14Z)-2OH(5,6)); PA(a-17:0/20:3(8Z,11Z,14Z)-O(5,6)); PA(a-17:0/20:4(5E,8Z,12Z,14Z)-OH(11R)); PA(a-17:0/20:4(5Z,7E,11Z,14Z)-OH(9)); PA(a-17:0/20:4(5Z,8Z,10E,14Z)-OH(12S)); PA(a-17:0/20:4(5Z,8Z,11Z,13E)+=O(15)); PA(a-17:0/20:4(5Z,8Z,11Z,13E)-OH(15S)); PA(a-17:0/20:4(5Z,8Z,11Z,14Z)-OH(16R)); PA(a-17:0/20:4(5Z,8Z,11Z,14Z)-OH(17)); PA(a-17:0/20:4(5Z,8Z,11Z,14Z)-OH(18R)); PA(a-17:0/20:4(5Z,8Z,11Z,14Z)-OH(19S)); PA(a-17:0/20:4(5Z,8Z,11Z,14Z)-OH(20)); PA(a-17:0/20:4(6E,8Z,11Z,13E)-2OH(5S,15S)); PA(a-17:0/20:4(6E,8Z,11Z,14Z)+=O(5)); PA(a-17:0/20:4(6E,8Z,11Z,14Z)-OH(5S)); PA(a-17:0/20:4(6Z,8E,10E,14Z)-2OH(5S,12R)); PA(a-17:0/20:4(7E,9E,11Z,13E)-3OH(5S,6R,15S)); PA(a-17:0/20:4(8Z,11Z,14Z,17Z)-2OH(5S,6R)); PA(a-17:0/20:5(5Z,8Z,10E,14Z,17Z)-OH(12)); PA(a-17:0/20:5(5Z,8Z,11Z,14Z,16E)-OH(18)); PA(a-17:0/20:5(5Z,8Z,11Z,14Z,16E)-OH(18R)); PA(a-17:0/20:5(6E,8Z,11Z,14Z,17Z)-OH(5)); PA(a-17:0/20:5(7Z,9Z,11E,13E,17Z)-3OH(5,6,15)); PA(a-17:0/22:5(4Z,7Z,10Z,13Z,19Z)-O(16,17)); PA(a-17:0/22:6(4Z,7Z,10Z,12E,16Z,19Z)-OH(14)); PA(a-17:0/22:6(4Z,7Z,10Z,13E,15E,19Z)-OH(17)); PA(a-17:0/22:6(4Z,7Z,11E,13Z,15E,19Z)-2OH(10S,17)); PA(a-17:0/22:6(4Z,8Z,10Z,13Z,16Z,19Z)-OH(7)); PA(a-17:0/22:6(5Z,7Z,10Z,13Z,16Z,19Z)-OH(4)); PA(a-17:0/22:6(5Z,8E,10Z,13Z,15E,19Z)-2OH(7S, 17S)); PA(a-17:0/5-iso PGF2VI); PA(a-17:0/6 keto-PGF1alpha); PA(a-17:0/LTE4); PA(a-17:0/PGD1); PA(a-17:0/PGD2); PA(a-17:0/PGE1); PA(a-17:0/PGE2); PA(a-17:0/PGF1alpha); PA(a-17:0/PGF2alpha); PA(a-17:0/PGJ2); PA(a-17:0/TXB2); PA(a-21:0/10:0); PA(a-21:0/12:0); PA(a-21:0/13:0); PA(a-21:0/14:0); PA(a-21:0/15:0); PA(a-21:0/16:0); PA(a-21:0/17:0); PA(a-21:0/18:0); PA(a-21:0/18:1(12Z)-2OH(9,10)); PA(a-21:0/18:1(12Z)-O(9S,10R)); PA(a-21:0/18:1(9Z)-O(12,13)); PA(a-21:0/18:2(10E,12Z)+=O(9)); PA(a-21:0/18:2(9Z,11E)+=O(13)); PA(a-21:0/18:3(10,12,15)-OH(9)); PA(a-21:0/18:3(9,11,15)-OH(13)); PA(a-21:0/19:0); PA(a-21:0/20:0); PA(a-21:0/20:3(5Z,11Z,14Z)-O(8,9)); PA(a-21:0/20:3(5Z,8Z,11Z)-O(14R,15S)); PA(a-21:0/20:3(5Z,8Z,14Z)-O(11S,12R)); PA(a-21:0/20:3(6,8,11)-OH(5)); PA(a-21:0/20:3(8Z,11Z,14Z)-2OH(5,6)); PA(a-21:0/20:3(8Z,11Z,14Z)-O(5,6)); PA(a-21:0/20:4(5E,8Z,12Z,14Z)-OH(11R)); PA(a-21:0/20:4(5Z,7E,11Z,14Z)-OH(9)); PA(a-21:0/20:4(5Z,8Z,10E,14Z)-OH(12S)); PA(a-21:0/20:4(5Z,8Z,11Z,13E)+=O(15)); PA(a-21:0/20:4(5Z,8Z,11Z,13E)-OH(15S)); PA(a-21:0/20:4(5Z,8Z,11Z,14Z)-OH(16R)); PA(a-21:0/20:4(5Z,8Z,11Z,14Z)-OH(17)); PA(a-21:0/20:4(5Z,8Z,11Z,14Z)-OH(18R)); PA(a-21:0/20:4(5Z,8Z,11Z,14Z)-OH(19S)); PA(a-21:0/20:4(5Z,8Z,11Z,14Z)-OH(20)); PA(a-21:0/20:4(6E,8Z,11Z,13E)-2OH(5S,15S)); PA(a-21:0/20:4(6E,8Z,11Z,14Z)+=O(5)); PA(a-21:0/20:4(6E,8Z,11Z,14Z)-OH(5S)); PA(a-21:0/20:4(6Z,8E,10E,14Z)-2OH(5S,12R)); PA(a-21:0/20:4(7E,9E,11Z,13E)-3OH(5S,6R,15S)); PA(a-21:0/20:4(8Z,11Z,14Z,17Z)-2OH(5S,6R)); PA(a-21:0/20:5(5Z,8Z,10E,14Z,17Z)-OH(12)); PA(a-21:0/20:5(5Z,8Z,11Z,14Z,16E)-OH(18)); PA(a-21:0/20:5(5Z,8Z,11Z,14Z,16E)-OH(18R)); PA(a-21:0/20:5(6E,8Z,11Z,14Z,17Z)-OH(5)); PA(a-21:0/20:5(7Z,9Z,11E,13E,17Z)-3OH(5,6,15)); PA(a-21:0/21:0); PA(a-21:0/22:0); PA(a-21:0/22:5(4Z,7Z,10Z,13Z,19Z)-O(16,17)); PA(a-21:0/22:6(4Z,7Z,10Z,12E,16Z,19Z)-OH(14)); PA(a-21:0/22:6(4Z,7Z,10Z,13E,15E,19Z)-OH(17)); PA(a-21:0/22:6(4Z,7Z,11E,13Z,15E,19Z)-2OH(10S,17)); PA(a-21:0/22:6(4Z,8Z,10Z,13Z,16Z,19Z)-OH(7)); PA(a-21:0/22:6(5Z,7Z,10Z,13Z,16Z,19Z)-OH(4)); PA(a-21:0/22:6(5Z,8E,10Z,13Z,15E,19Z)-2OH(7S, 17S)); PA(a-21:0/5-iso PGF2VI); PA(a-21:0/6 keto-PGF1alpha); PA(a-21:0/8:0); PA(a-21:0/a-13:0); PA(a-21:0/a-15:0); PA(a-21:0/a-17:0); PA(a-21:0/a-21:0); PA(a-21:0/a-25:0); PA(a-21:0/i-12:0); PA(a-21:0/i-13:0); PA(a-21:0/i-14:0); PA(a-21:0/i-15:0); PA(a-21:0/i-16:0); PA(a-21:0/i-17:0); PA(a-21:0/i-18:0); PA(a-21:0/i-19:0); PA(a-21:0/i-20:0); PA(a-21:0/i-21:0); PA(a-21:0/i-22:0); PA(a-21:0/i-24:0); PA(a-21:0/LTE4); PA(a-21:0/PGD1); PA(a-21:0/PGD2); PA(a-21:0/PGE1); PA(a-21:0/PGE2); PA(a-21:0/PGF1alpha); PA(a-21:0/PGF2alpha); PA(a-21:0/PGJ2); PA(a-21:0/TXB2); PA(a-25:0/10:0); PA(a-25:0/12:0); PA(a-25:0/13:0); PA(a-25:0/14:0); PA(a-25:0/15:0); PA(a-25:0/16:0); PA(a-25:0/17:0); PA(a-25:0/18:0); PA(a-25:0/18:1(12Z)-2OH(9,10)); PA(a-25:0/18:1(12Z)-O(9S,10R)); PA(a-25:0/18:1(9Z)-O(12,13)); PA(a-25:0/18:2(10E,12Z)+=O(9)); PA(a-25:0/18:2(9Z,11E)+=O(13)); PA(a-25:0/18:3(10,12,15)-OH(9)); PA(a-25:0/18:3(9,11,15)-OH(13)); PA(a-25:0/19:0); PA(a-25:0/20:0); PA(a-25:0/20:3(5Z,11Z,14Z)-O(8,9)); PA(a-25:0/20:3(5Z,8Z,11Z)-O(14R,15S)); PA(a-25:0/20:3(5Z,8Z,14Z)-O(11S,12R)); PA(a-25:0/20:3(6,8,11)-OH(5)); PA(a-25:0/20:3(8Z,11Z,14Z)-2OH(5,6)); PA(a-25:0/20:3(8Z,11Z,14Z)-O(5,6)); PA(a-25:0/20:4(5E,8Z,12Z,14Z)-OH(11R)); PA(a-25:0/20:4(5Z,7E,11Z,14Z)-OH(9)); PA(a-25:0/20:4(5Z,8Z,10E,14Z)-OH(12S)); PA(a-25:0/20:4(5Z,8Z,11Z,13E)+=O(15)); PA(a-25:0/20:4(5Z,8Z,11Z,13E)-OH(15S)); PA(a-25:0/20:4(5Z,8Z,11Z,14Z)-OH(16R)); PA(a-25:0/20:4(5Z,8Z,11Z,14Z)-OH(17)); PA(a-25:0/20:4(5Z,8Z,11Z,14Z)-OH(18R)); PA(a-25:0/20:4(5Z,8Z,11Z,14Z)-OH(19S)); PA(a-25:0/20:4(5Z,8Z,11Z,14Z)-OH(20)); PA(a-25:0/20:4(6E,8Z,11Z,13E)-2OH(5S,15S)); PA(a-25:0/20:4(6E,8Z,11Z,14Z)+=O(5)); PA(a-25:0/20:4(6E,8Z,11Z,14Z)-OH(5S)); PA(a-25:0/20:4(6Z,8E,10E,14Z)-2OH(5S,12R)); PA(a-25:0/20:4(7E,9E,11Z,13E)-3OH(5S,6R,15S)); PA(a-25:0/20:4(8Z,11Z,14Z,17Z)-2OH(5S,6R)); PA(a-25:0/20:5(5Z,8Z,10E,14Z,17Z)-OH(12)); PA(a-25:0/20:5(5Z,8Z,11Z,14Z,16E)-OH(18)); PA(a-25:0/20:5(5Z,8Z,11Z,14Z,16E)-OH(18R)); PA(a-25:0/20:5(6E,8Z,11Z,14Z,17Z)-OH(5)); PA(a-25:0/20:5(7Z,9Z,11E,13E,17Z)-3OH(5,6,15)); PA(a-25:0/21:0); PA(a-25:0/22:0); PA(a-25:0/22:5(4Z,7Z,10Z,13Z,19Z)-O(16,17)); PA(a-25:0/22:6(4Z,7Z,10Z,12E,16Z,19Z)-OH(14)); PA(a-25:0/22:6(4Z,7Z,10Z,13E,15E,19Z)-OH(17)); PA(a-25:0/22:6(4Z,7Z,11E,13Z,15E,19Z)-2OH(10S,17)); PA(a-25:0/22:6(4Z,8Z,10Z,13Z,16Z,19Z)-OH(7)); PA(a-25:0/22:6(5Z,7Z,10Z,13Z,16Z,19Z)-OH(4)); PA(a-25:0/22:6(5Z,8E,10Z,13Z,15E,19Z)-2OH(7S, 17S)); PA(a-25:0/5-iso PGF2VI); PA(a-25:0/6 keto-PGF1alpha); PA(a-25:0/8:0); PA(a-25:0/a-13:0); PA(a-25:0/a-15:0); PA(a-25:0/a-17:0); PA(a-25:0/a-21:0); PA(a-25:0/a-25:0); PA(a-25:0/i-12:0); PA(a-25:0/i-13:0); PA(a-25:0/i-14:0); PA(a-25:0/i-15:0); PA(a-25:0/i-16:0); PA(a-25:0/i-17:0); PA(a-25:0/i-18:0); PA(a-25:0/i-19:0); PA(a-25:0/i-20:0); PA(a-25:0/i-21:0); PA(a-25:0/i-22:0); PA(a-25:0/i-24:0); PA(a-25:0/LTE4); PA(a-25:0/PGD1); PA(a-25:0/PGD2); PA(a-25:0/PGE1); PA(a-25:0/PGE2); PA(a-25:0/PGF1alpha); PA(a-25:0/PGF2alpha); PA(a-25:0/PGJ2); PA(a-25:0/TXB2); PA(i-12:0/18:1(12Z)-2OH(9,10)); PA(i-12:0/18:1(12Z)-O(9S,10R)); PA(i-12:0/18:1(9Z)-O(12,13)); PA(i-12:0/18:2(10E,12Z)+=O(9)); PA(i-12:0/18:2(9Z,11E)+=O(13)); PA(i-12:0/18:2(9Z,11Z)); PA(i-12:0/18:3(10,12,15)-OH(9)); PA(i-12:0/18:3(9,11,15)-OH(13)); PA(i-12:0/20:3(5Z,11Z,14Z)-O(8,9)); PA(i-12:0/20:3(5Z,8Z,11Z)-O(14R,15S)); PA(i-12:0/20:3(5Z,8Z,14Z)-O(11S,12R)); PA(i-12:0/20:3(6,8,11)-OH(5)); PA(i-12:0/20:3(8Z,11Z,14Z)-2OH(5,6)); PA(i-12:0/20:3(8Z,11Z,14Z)-O(5,6)); PA(i-12:0/20:4(5E,8Z,12Z,14Z)-OH(11R)); PA(i-12:0/20:4(5Z,7E,11Z,14Z)-OH(9)); PA(i-12:0/20:4(5Z,8Z,10E,14Z)-OH(12S)); PA(i-12:0/20:4(5Z,8Z,11Z,13E)+=O(15)); PA(i-12:0/20:4(5Z,8Z,11Z,13E)-OH(15S)); PA(i-12:0/20:4(5Z,8Z,11Z,14Z)-OH(16R)); PA(i-12:0/20:4(5Z,8Z,11Z,14Z)-OH(17)); PA(i-12:0/20:4(5Z,8Z,11Z,14Z)-OH(18R)); PA(i-12:0/20:4(5Z,8Z,11Z,14Z)-OH(19S)); PA(i-12:0/20:4(5Z,8Z,11Z,14Z)-OH(20)); PA(i-12:0/20:4(6E,8Z,11Z,13E)-2OH(5S,15S)); PA(i-12:0/20:4(6E,8Z,11Z,14Z)+=O(5)); PA(i-12:0/20:4(6E,8Z,11Z,14Z)-OH(5S)); PA(i-12:0/20:4(6Z,8E,10E,14Z)-2OH(5S,12R)); PA(i-12:0/20:4(7E,9E,11Z,13E)-3OH(5S,6R,15S)); PA(i-12:0/20:4(8Z,11Z,14Z,17Z)-2OH(5S,6R)); PA(i-12:0/20:5(5Z,8Z,10E,14Z,17Z)-OH(12)); PA(i-12:0/20:5(5Z,8Z,11Z,14Z,16E)-OH(18)); PA(i-12:0/20:5(5Z,8Z,11Z,14Z,16E)-OH(18R)); PA(i-12:0/20:5(6E,8Z,11Z,14Z,17Z)-OH(5)); PA(i-12:0/20:5(7Z,9Z,11E,13E,17Z)-3OH(5,6,15)); PA(i-12:0/22:5(4Z,7Z,10Z,13Z,19Z)-O(16,17)); PA(i-12:0/22:6(4Z,7Z,10Z,12E,16Z,19Z)-OH(14)); PA(i-12:0/22:6(4Z,7Z,10Z,13E,15E,19Z)-OH(17)); PA(i-12:0/22:6(4Z,7Z,11E,13Z,15E,19Z)-2OH(10S,17)); PA(i-12:0/22:6(4Z,8Z,10Z,13Z,16Z,19Z)-OH(7)); PA(i-12:0/22:6(5Z,7Z,10Z,13Z,16Z,19Z)-OH(4)); PA(i-12:0/22:6(5Z,8E,10Z,13Z,15E,19Z)-2OH(7S, 17S)); PA(i-12:0/5-iso PGF2VI); PA(i-12:0/6 keto-PGF1alpha); PA(i-12:0/a-13:0); PA(i-12:0/a-15:0); PA(i-12:0/a-17:0); PA(i-12:0/a-21:0); PA(i-12:0/a-25:0); PA(i-12:0/i-12:0); PA(i-12:0/i-13:0); PA(i-12:0/i-14:0); PA(i-12:0/i-15:0); PA(i-12:0/i-16:0); PA(i-12:0/i-17:0); PA(i-12:0/i-18:0); PA(i-12:0/i-19:0); PA(i-12:0/i-20:0); PA(i-12:0/i-21:0); PA(i-12:0/i-22:0); PA(i-12:0/i-24:0); PA(i-12:0/LTE4); PA(i-12:0/PGD1); PA(i-12:0/PGD2); PA(i-12:0/PGE1); PA(i-12:0/PGE2); PA(i-12:0/PGF1alpha); PA(i-12:0/PGF2alpha); PA(i-12:0/PGJ2); PA(i-12:0/TXB2); PA(i-13:0/18:1(12Z)-2OH(9,10)); PA(i-13:0/18:1(12Z)-O(9S,10R)); PA(i-13:0/18:1(9Z)-O(12,13)); PA(i-13:0/18:2(10E,12Z)+=O(9)); PA(i-13:0/18:2(9Z,11E)+=O(13)); PA(i-13:0/18:2(9Z,11Z)); PA(i-13:0/18:3(10,12,15)-OH(9)); PA(i-13:0/18:3(9,11,15)-OH(13)); PA(i-13:0/20:3(5Z,11Z,14Z)-O(8,9)); PA(i-13:0/20:3(5Z,8Z,11Z)-O(14R,15S)); PA(i-13:0/20:3(5Z,8Z,14Z)-O(11S,12R)); PA(i-13:0/20:3(6,8,11)-OH(5)); PA(i-13:0/20:3(8Z,11Z,14Z)-2OH(5,6)); PA(i-13:0/20:3(8Z,11Z,14Z)-O(5,6)); PA(i-13:0/20:4(5E,8Z,12Z,14Z)-OH(11R)); PA(i-13:0/20:4(5Z,7E,11Z,14Z)-OH(9)); PA(i-13:0/20:4(5Z,8Z,10E,14Z)-OH(12S)); PA(i-13:0/20:4(5Z,8Z,11Z,13E)+=O(15)); PA(i-13:0/20:4(5Z,8Z,11Z,13E)-OH(15S)); PA(i-13:0/20:4(5Z,8Z,11Z,14Z)-OH(16R)); PA(i-13:0/20:4(5Z,8Z,11Z,14Z)-OH(17)); PA(i-13:0/20:4(5Z,8Z,11Z,14Z)-OH(18R)); PA(i-13:0/20:4(5Z,8Z,11Z,14Z)-OH(19S)); PA(i-13:0/20:4(5Z,8Z,11Z,14Z)-OH(20)); PA(i-13:0/20:4(6E,8Z,11Z,13E)-2OH(5S,15S)); PA(i-13:0/20:4(6E,8Z,11Z,14Z)+=O(5)); PA(i-13:0/20:4(6E,8Z,11Z,14Z)-OH(5S)); PA(i-13:0/20:4(6Z,8E,10E,14Z)-2OH(5S,12R)); PA(i-13:0/20:4(7E,9E,11Z,13E)-3OH(5S,6R,15S)); PA(i-13:0/20:4(8Z,11Z,14Z,17Z)-2OH(5S,6R)); PA(i-13:0/20:5(7Z,9Z,11E,13E,17Z)-3OH(5,6,15)); PA(i-13:0/22:5(4Z,7Z,10Z,13Z,19Z)-O(16,17)); PA(i-13:0/22:6(4Z,7Z,10Z,12E,16Z,19Z)-OH(14)); PA(i-13:0/22:6(4Z,7Z,10Z,13E,15E,19Z)-OH(17)); PA(i-13:0/22:6(4Z,7Z,11E,13Z,15E,19Z)-2OH(10S,17)); PA(i-13:0/22:6(4Z,8Z,10Z,13Z,16Z,19Z)-OH(7)); PA(i-13:0/22:6(5Z,7Z,10Z,13Z,16Z,19Z)-OH(4)); PA(i-13:0/22:6(5Z,8E,10Z,13Z,15E,19Z)-2OH(7S, 17S)); PA(i-13:0/5-iso PGF2VI); PA(i-13:0/6 keto-PGF1alpha); PA(i-13:0/a-13:0); PA(i-13:0/a-15:0); PA(i-13:0/a-17:0); PA(i-13:0/a-21:0); PA(i-13:0/a-25:0); PA(i-13:0/i-12:0); PA(i-13:0/i-13:0); PA(i-13:0/i-14:0); PA(i-13:0/i-15:0); PA(i-13:0/i-16:0); PA(i-13:0/i-17:0); PA(i-13:0/i-18:0); PA(i-13:0/i-19:0); PA(i-13:0/i-20:0); PA(i-13:0/i-21:0); PA(i-13:0/i-22:0); PA(i-13:0/i-24:0); PA(i-13:0/LTE4); PA(i-13:0/PGD1); PA(i-13:0/PGD2); PA(i-13:0/PGE1); PA(i-13:0/PGE2); PA(i-13:0/PGF1alpha); PA(i-13:0/PGF2alpha); PA(i-13:0/PGJ2); PA(i-13:0/TXB2); PA(i-14:0/18:1(12Z)-2OH(9,10)); PA(i-14:0/18:1(12Z)-O(9S,10R)); PA(i-14:0/18:1(9Z)-O(12,13)); PA(i-14:0/18:2(10E,12Z)+=O(9)); PA(i-14:0/18:2(9Z,11E)+=O(13)); PA(i-14:0/18:3(10,12,15)-OH(9)); PA(i-14:0/18:3(9,11,15)-OH(13)); PA(i-14:0/20:3(5Z,11Z,14Z)-O(8,9)); PA(i-14:0/20:3(5Z,8Z,11Z)-O(14R,15S)); PA(i-14:0/20:3(5Z,8Z,14Z)-O(11S,12R)); PA(i-14:0/20:3(6,8,11)-OH(5)); PA(i-14:0/20:3(8Z,11Z,14Z)-2OH(5,6)); PA(i-14:0/20:3(8Z,11Z,14Z)-O(5,6)); PA(i-14:0/20:4(5E,8Z,12Z,14Z)-OH(11R)); PA(i-14:0/20:4(5Z,7E,11Z,14Z)-OH(9)); PA(i-14:0/20:4(5Z,8Z,10E,14Z)-OH(12S)); PA(i-14:0/20:4(5Z,8Z,11Z,13E)+=O(15)); PA(i-14:0/20:4(5Z,8Z,11Z,13E)-OH(15S)); PA(i-14:0/20:4(5Z,8Z,11Z,14Z)-OH(16R)); PA(i-14:0/20:4(5Z,8Z,11Z,14Z)-OH(17)); PA(i-14:0/20:4(5Z,8Z,11Z,14Z)-OH(18R)); PA(i-14:0/20:4(5Z,8Z,11Z,14Z)-OH(19S)); PA(i-14:0/20:4(5Z,8Z,11Z,14Z)-OH(20)); PA(i-14:0/20:4(6E,8Z,11Z,13E)-2OH(5S,15S)); PA(i-14:0/20:4(6E,8Z,11Z,14Z)+=O(5)); PA(i-14:0/20:4(6E,8Z,11Z,14Z)-OH(5S)); PA(i-14:0/20:4(6Z,8E,10E,14Z)-2OH(5S,12R)); PA(i-14:0/20:4(7E,9E,11Z,13E)-3OH(5S,6R,15S)); PA(i-14:0/20:4(8Z,11Z,14Z,17Z)-2OH(5S,6R)); PA(i-14:0/20:5(5Z,8Z,10E,14Z,17Z)-OH(12)); PA(i-14:0/20:5(5Z,8Z,11Z,14Z,16E)-OH(18)); PA(i-14:0/20:5(5Z,8Z,11Z,14Z,16E)-OH(18R)); PA(i-14:0/20:5(6E,8Z,11Z,14Z,17Z)-OH(5)); PA(i-14:0/20:5(7Z,9Z,11E,13E,17Z)-3OH(5,6,15)); PA(i-14:0/22:5(4Z,7Z,10Z,13Z,19Z)-O(16,17)); PA(i-14:0/22:6(4Z,7Z,10Z,12E,16Z,19Z)-OH(14)); PA(i-14:0/22:6(4Z,7Z,10Z,13E,15E,19Z)-OH(17)); PA(i-14:0/22:6(4Z,7Z,11E,13Z,15E,19Z)-2OH(10S,17)); PA(i-14:0/22:6(4Z,8Z,10Z,13Z,16Z,19Z)-OH(7)); PA(i-14:0/22:6(5Z,7Z,10Z,13Z,16Z,19Z)-OH(4)); PA(i-14:0/22:6(5Z,8E,10Z,13Z,15E,19Z)-2OH(7S, 17S)); PA(i-14:0/5-iso PGF2VI); PA(i-14:0/6 keto-PGF1alpha); PA(i-14:0/a-13:0); PA(i-14:0/a-15:0); PA(i-14:0/a-17:0); PA(i-14:0/i-12:0); PA(i-14:0/i-13:0); PA(i-14:0/i-14:0); PA(i-14:0/i-15:0); PA(i-14:0/i-16:0); PA(i-14:0/i-17:0); PA(i-14:0/LTE4); PA(i-14:0/PGD1); PA(i-14:0/PGD2); PA(i-14:0/PGE1); PA(i-14:0/PGE2); PA(i-14:0/PGF1alpha); PA(i-14:0/PGF2alpha); PA(i-14:0/PGJ2); PA(i-14:0/TXB2); PA(i-15:0/18:1(12Z)-2OH(9,10)); PA(i-15:0/18:1(12Z)-O(9S,10R)); PA(i-15:0/18:1(9Z)-O(12,13)); PA(i-15:0/18:2(10E,12Z)+=O(9)); PA(i-15:0/18:2(9Z,11E)+=O(13)); PA(i-15:0/18:3(10,12,15)-OH(9)); PA(i-15:0/18:3(9,11,15)-OH(13)); PA(i-15:0/20:3(5Z,11Z,14Z)-O(8,9)); PA(i-15:0/20:3(5Z,8Z,11Z)-O(14R,15S)); PA(i-15:0/20:3(5Z,8Z,14Z)-O(11S,12R)); PA(i-15:0/20:3(6,8,11)-OH(5)); PA(i-15:0/20:3(8Z,11Z,14Z)-2OH(5,6)); PA(i-15:0/20:3(8Z,11Z,14Z)-O(5,6)); PA(i-15:0/20:4(5E,8Z,12Z,14Z)-OH(11R)); PA(i-15:0/20:4(5Z,7E,11Z,14Z)-OH(9)); PA(i-15:0/20:4(5Z,8Z,10E,14Z)-OH(12S)); PA(i-15:0/20:4(5Z,8Z,11Z,13E)+=O(15)); PA(i-15:0/20:4(5Z,8Z,11Z,13E)-OH(15S)); PA(i-15:0/20:4(5Z,8Z,11Z,14Z)-OH(16R)); PA(i-15:0/20:4(5Z,8Z,11Z,14Z)-OH(17)); PA(i-15:0/20:4(5Z,8Z,11Z,14Z)-OH(18R)); PA(i-15:0/20:4(5Z,8Z,11Z,14Z)-OH(19S)); PA(i-15:0/20:4(5Z,8Z,11Z,14Z)-OH(20)); PA(i-15:0/20:4(6E,8Z,11Z,13E)-2OH(5S,15S)); PA(i-15:0/20:4(6E,8Z,11Z,14Z)+=O(5)); PA(i-15:0/20:4(6E,8Z,11Z,14Z)-OH(5S)); PA(i-15:0/20:4(6Z,8E,10E,14Z)-2OH(5S,12R)); PA(i-15:0/20:4(7E,9E,11Z,13E)-3OH(5S,6R,15S)); PA(i-15:0/20:4(8Z,11Z,14Z,17Z)-2OH(5S,6R)); PA(i-15:0/20:5(5Z,8Z,10E,14Z,17Z)-OH(12)); PA(i-15:0/20:5(5Z,8Z,11Z,14Z,16E)-OH(18)); PA(i-15:0/20:5(5Z,8Z,11Z,14Z,16E)-OH(18R)); PA(i-15:0/20:5(6E,8Z,11Z,14Z,17Z)-OH(5)); PA(i-15:0/20:5(7Z,9Z,11E,13E,17Z)-3OH(5,6,15)); PA(i-15:0/22:5(4Z,7Z,10Z,13Z,19Z)-O(16,17)); PA(i-15:0/22:6(4Z,7Z,10Z,12E,16Z,19Z)-OH(14)); PA(i-15:0/22:6(4Z,7Z,10Z,13E,15E,19Z)-OH(17)); PA(i-15:0/22:6(4Z,7Z,11E,13Z,15E,19Z)-2OH(10S,17)); PA(i-15:0/22:6(4Z,8Z,10Z,13Z,16Z,19Z)-OH(7)); PA(i-15:0/22:6(5Z,7Z,10Z,13Z,16Z,19Z)-OH(4)); PA(i-15:0/22:6(5Z,8E,10Z,13Z,15E,19Z)-2OH(7S, 17S)); PA(i-15:0/5-iso PGF2VI); PA(i-15:0/6 keto-PGF1alpha); PA(i-15:0/LTE4); PA(i-15:0/PGD1)

Protein: Phospholipase DDHD1 (gene DDHD1, UniProt Q8NEL9, HMDBP00527, locus 14q21); also called DDHD domain-containing protein 1, PA-PLA1, Phosphatidic acid-preferring phospholipase A1 homolog (part 10 of 11)